De Novo Triacylglycerol Biosynthesis TG(18:0/22:6(4Z,7Z,10Z,13Z,16Z,19Z)/16:1(9Z)) (SMP0018844, PW019719)

Organism: Homo sapiens
Category: Metabolic

Description:
A triglyceride (TG, triacylglycerol, TAG, or triacylglyceride) is an ester derived from glycerol and three fatty acids. Triglycerides are the main constituents of body fat in humans and other animals, as well as vegetable fat. They are also present in the blood to enable the bidirectional transference of adipose fat and blood glucose from the liver, and are a major component of human skin oils. (Wikipedia) De novo biosynthesis of triglycerides is also known as the phosphatidic acid pathway, and it is mainly associated with the liver and adipose tissue. All membrane-localized enzymes are coloured dark green in the image. First, dihydroxyacetone phosphate (or glycerone phosphate) from glycolysis is used by the cytosolic enzyme glycerol-3-phosphate dehydrogenase [NAD(+)] to synthesize sn-glycerol 3-phosphate. Second, the mitochondrial outer membrane enzyme glycerol-3-phosphate acyltransferase esterifies an acyl-group to the sn-1 position of sn-glycerol 3-phosphate to form 1-acyl-sn-glycerol 3-phosphate (lysophosphatidic acid or LPA). The next three steps are localized to the endoplasmic reticulum membrane. The enzyme 1-acyl-sn-glycerol-3-phosphate acyltransferase converts LPA into phosphatidic acid (1,2-diacyl-sn-glycerol 3-phosphate) by esterifying an acyl-group to the sn-2 position of the glycerol backbone. Next, magnesium-dependent phosphatidate phosphatase catalyzes the conversion of phosphatidic acid into diacylglycerol. Last, the enzyme diacylglycerol O-acyltransferase synthesizes triacylglycerol from diacylglycerol and a fatty acyl-CoA.

Reactions:
1. NADH + Dihydroxyacetone phosphate + Hydrogen Ion => NAD + Glycerol 3-phosphate; catalysed by Glycerol-3-phosphate dehydrogenase [NAD(+)], cytoplasmic (GPD1)
2. Stearoyl-CoA + Glycerol 3-phosphate => Coenzyme A + LPA(18:0/0:0); catalysed by Glycerol-3-phosphate acyltransferase 1, mitochondrial (GPAM)
3. Docosahexaenoyl-CoA + LPA(18:0/0:0) => Coenzyme A + PA(18:0/22:6(4Z,7Z,10Z,13Z,16Z,19Z)); catalysed by 1-acyl-sn-glycerol-3-phosphate acyltransferase alpha (AGPAT1)
4. Water + PA(18:0/22:6(4Z,7Z,10Z,13Z,16Z,19Z)) => DG(18:0/22:6(4Z,7Z,10Z,13Z,16Z,19Z)/0:0) + Phosphate; catalysed by Phosphatidate phosphatase LPIN1 (LPIN1)
5. DG(18:0/22:6(4Z,7Z,10Z,13Z,16Z,19Z)/0:0) + Palmitoleyl-CoA => Coenzyme A + TG(18:0/22:6(4Z,7Z,10Z,13Z,16Z,19Z)/16:1(9Z)); catalysed by Diacylglycerol O-acyltransferase 1 (DGAT1)

Linked pathways:
Glycolysis via Dihydroxyacetone phosphate

Proteins:
Glycerol-3-phosphate acyltransferase 1, mitochondrial (GPAM, Q9HCL2); Glycerol-3-phosphate dehydrogenase [NAD(+)], cytoplasmic (GPD1, P21695); 1-acyl-sn-glycerol-3-phosphate acyltransferase alpha (AGPAT1, Q99943); Diacylglycerol O-acyltransferase 1 (DGAT1, O75907); Phosphatidate phosphatase LPIN1 (LPIN1, Q14693)

Metabolites:
Coenzyme A; DG(18:0/22:6(4Z,7Z,10Z,13Z,16Z,19Z)/0:0); Dihydroxyacetone phosphate; Docosahexaenoyl-CoA; Glycerol 3-phosphate; Hydrogen Ion; LPA(18:0/0:0); NAD; NADH; PA(18:0/22:6(4Z,7Z,10Z,13Z,16Z,19Z)); Palmitoleyl-CoA; Phosphate; Stearoyl-CoA; TG(18:0/22:6(4Z,7Z,10Z,13Z,16Z,19Z)/16:1(9Z)); Water

References:
PMID 18238778, PMID 21873652, PMID 16214399, PMID 8944226, PMID 24549054, PMID 7772607, PMID 14702039, PMID 17974005